Achromobacter xylosoxidans GCA_025818255.1 (cristalzucsd/Achromobacter_xylosoxidans): Cysteine Metabolism
Organism: Achromobacter xylosoxidans
13 reactions and 30 genes.
The model file names no subsystems; reactions are grouped by the subsystem or pathway that their identifiers have in BiGG, VMH, KEGG or MetaCyc, so a group may be only a fragment of its pathway.

1. Serine O-acetyltransferase (SERAT), EC 2.3.1.30
   L-Serine + Acetyl-CoA <=> O-Acetyl-L-serine + Coenzyme A  (cytoplasm)
   Genes: G_MCV6906126__46__1 [MCV6906126.1]

2. Cysteine synthase (CYSS), EC 2.5.1.47, 2.5.1.65
   Hydrogen sulfide + O-Acetyl-L-serine => Acetate + H+ + L-Cysteine  (cytoplasm)
   Genes: G_MCV6901556__46__1 [MCV6901556.1]

3. Cysteine Desulfhydrase (CYSDS), EC 4.4.1.28, 4.4.1.8, 4.4.1.1
   L-Cysteine + H2O => Ammonium + Hydrogen sulfide + Pyruvate  (cytoplasm)
   Genes: G_MCV6903130__46__1 [MCV6903130.1] or G_MCV6904967__46__1 [MCV6904967.1] or G_MCV6902952__46__1 [MCV6902952.1] or G_MCV6901707__46__1 [MCV6901707.1]

4. Cysteine transaminase (CYSTA), EC 2.6.1.3, 2.6.1.1
   2-Oxoglutarate + L-Cysteine => L-Glutamate + Mercaptopyruvate  (cytoplasm)
   Genes: G_MCV6905057__46__1 [MCV6905057.1] or G_MCV6905518__46__1 [MCV6905518.1] or G_MCV6901989__46__1 [MCV6901989.1] or G_MCV6906218__46__1 [MCV6906218.1] or G_MCV6906218__46__1 [MCV6906218.1] or G_MCV6906335__46__1 [MCV6906335.1] or G_MCV6902152__46__1 [MCV6902152.1] or G_MCV6902142__46__1 [MCV6902142.1] or G_MCV6902464__46__1 [MCV6902464.1] or G_MCV6902464__46__1 [MCV6902464.1] or G_MCV6901450__46__1 [MCV6901450.1] or G_MCV6901718__46__1 [MCV6901718.1]

5. 3-mercaptopyruvate sulfurtransferase (MCPST), EC 2.8.1.2
   Hydrogen cyanide + Mercaptopyruvate => Thiocyanate + H+ + Pyruvate  (cytoplasm)
   Genes: G_MCV6906143__46__1 [MCV6906143.1]

6. Alanyl aminopeptidase (cys-gly) (AMPTASECG), EC 3.4.11.2, 3.4.13.18, 3.4.11.23, 3.4.11.1, 3.4.13.-
   Cys Gly + H2O => L-Cysteine + Glycine  (cytoplasm)
   Genes: G_MCV6905653__46__1 [MCV6905653.1] or G_MCV6904676__46__1 [MCV6904676.1] or G_MCV6901315__46__1 [MCV6901315.1] or G_MCV6904004__46__1 [MCV6904004.1]

7. Sulfate adenyltransferase (SADT2), EC 2.7.7.4
   ATP + H2O + Sulfate + GTP => Phosphate + GDP + Diphosphate + Adenosine 5'-phosphosulfate  (cytoplasm)
   Genes: G_MCV6902428__46__1 [MCV6902428.1] and G_MCV6902427__46__1 [MCV6902427.1]

8. Adenylyl-sulfate kinase (ADSK), EC 2.7.1.25
   ATP + Adenosine 5'-phosphosulfate => H+ + ADP + 3'-Phosphoadenylyl sulfate  (cytoplasm)

9. Phosphoadenylyl-sulfate reductase (thioredoxin) (PAPSR), EC 1.8.4.8
   3'-Phosphoadenylyl sulfate + Reduced thioredoxin => 2 H+ + Sulfite + Oxidized thioredoxin + Adenosine 3',5'-bisphosphate  (cytoplasm)
   Genes: (G_MCV6902429__46__1 [MCV6902429.1] and G_MCV6901163__46__1 [MCV6901163.1]) or G_MCV6903307__46__1 [MCV6903307.1]

10. 3',5'-bisphosphate nucleotidase (BPNT), EC 3.1.3.7, 3.1.3.97
   Adenosine 3',5'-bisphosphate + H2O => Phosphate + AMP  (cytoplasm)

11. Sulfite reductase (NADPH2) (SULR), EC 1.8.1.2
   5 H+ + Sulfite + 3 Nicotinamide adenine dinucleotide phosphate - reduced => Hydrogen sulfide + 3 Nicotinamide adenine dinucleotide phosphate + 3 H2O  (cytoplasm)
   Genes: G_MCV6903014__46__1 [MCV6903014.1]

12. Phosphoadenylyl-sulfate reductase (glutaredoxin) (PAPSR2), EC 1.8.4.8
   Glutaredoxin (reduced) + 3'-Phosphoadenylyl sulfate => 2 H+ + Sulfite + Adenosine 3',5'-bisphosphate + Glutaredoxin (oxidized)  (cytoplasm)
   Genes: (G_MCV6902429__46__1 [MCV6902429.1] and G_MCV6905209__46__1 [MCV6905209.1]) or (G_MCV6906171__46__1 [MCV6906171.1] and G_MCV6902429__46__1 [MCV6902429.1])

13. D-cysteine desulfhydrase (CYSDDS), EC 4.4.1.15
   D-Cysteine + H2O => Ammonium + Hydrogen sulfide + Pyruvate  (cytoplasm)
   Genes: G_MCV6903794__46__1 [MCV6903794.1]

Genes: G_MCV6903130__46__1, G_MCV6904967__46__1, G_MCV6902952__46__1, G_MCV6901707__46__1, G_MCV6906126__46__1, G_MCV6902429__46__1, G_MCV6901163__46__1, G_MCV6903307__46__1, G_MCV6905653__46__1, G_MCV6904676__46__1, G_MCV6901315__46__1, G_MCV6904004__46__1, G_MCV6905057__46__1, G_MCV6905518__46__1, G_MCV6901989__46__1, G_MCV6906218__46__1, G_MCV6906335__46__1, G_MCV6902152__46__1, G_MCV6902142__46__1, G_MCV6902464__46__1, G_MCV6901450__46__1, G_MCV6901718__46__1, G_MCV6901556__46__1, G_MCV6902428__46__1, G_MCV6902427__46__1, G_MCV6903014__46__1, G_MCV6906143__46__1, G_MCV6905209__46__1, G_MCV6906171__46__1, G_MCV6903794__46__1